Polyketide sugar unit biosynthesis - Streptococcus pyogenes MGAS10750 (serotype M4)
KEGG pathway spi00523
Organism: Streptococcus pyogenes MGAS10750 (serotype M4) (Prokaryotes > Bacteria > Bacilli > Streptococcus)
The steps and any description are KEGG's general ones. This genome's genes are matched to them by orthology.
Class: Metabolism > Metabolism of terpenoids and polyketides

[dTDP-L-Rha biosynthesis, Glc-1P => dTDP-L-Rha (module M00793, complete in this genome)]
1. D-Glucose 1-phosphate => dTDP-glucose. dTTP + D-Glucose 1-phosphate <=> Diphosphate + dTDP-glucose (R02328, EC 2.7.7.24). Catalysed by glucose-1-phosphate thymidylyltransferase: cpsFO (MGAS10750_Spy0828).
2. dTDP-glucose => dTDP-4-oxo-6-deoxy-D-glucose. dTDP-glucose <=> dTDP-4-oxo-6-deoxy-D-glucose + H2O (R06513, EC 4.2.1.46). Catalysed by dTDP-glucose 4,6-dehydratase: cpsFQ (MGAS10750_Spy0830).
3. dTDP-4-oxo-6-deoxy-D-glucose <=> dTDP-4-dehydro-beta-L-rhamnose (R06514, EC 5.1.3.13). Catalysed by dTDP-4-dehydrorhamnose 3,5-epimerase: cpsFP (MGAS10750_Spy0829).
4. dTDP-4-dehydro-beta-L-rhamnose => dTDP-L-rhamnose. dTDP-L-rhamnose + NADP+ <=> dTDP-4-dehydro-beta-L-rhamnose + NADPH + H+ (R02777, EC 1.1.1.133). Catalysed by dTDP-4-dehydrorhamnose reductase: rmlD (MGAS10750_Spy0689).

[Compounds on the reference map, across all species]
D-Glucose 1-phosphate; dTDP-4-dehydro-beta-L-rhamnose; dTDP-glucose; dTDP-6-deoxy-beta-L-talose; dTDP-L-rhamnose; dTDP-4-amino-4,6-dideoxy-D-glucose; dTDP-D-glucuronate; dTDP-3,4-dioxo-2,6-dideoxy-D-glucose; dTDP-D-fucose; dTDP-4-dimethylamino-4,6-dideoxy-5-C-methyl-D-allose; dTDP-4-oxo-5-C-methyl-L-rhamnose; dTDP-4-amino-4,6-dideoxy-5-C-methyl-D-allose; dTDP-4-oxo-6-deoxy-D-glucose; dTDP-3-oxo-6-deoxy-D-glucose; dTDP-3-oxo-4,6-dideoxy-D-glucose; dTDP-3-amino-3,4,6-trideoxy-D-glucose; dTDP-D-desosamine; dTDP-6-deoxy-D-allose; dTDP-3-methyl-4-oxo-2,6-dideoxy-L-allose; dTDP-L-mycarose; Maltol; dTDP-L-megosamine; dTDP-L-olivose; dTDP-L-oleandrose; dTDP-4-oxo-2,6-dideoxy-D-glucose; dTDP-3-amino-3,6-dideoxy-D-glucose; dTDP-4-oxo-6-deoxy-D-allose; dTDP-4-oxo-2,6-dideoxy-L-mannose; dTDP-4-oxo-2,6-dideoxy-D-allose; dTDP-D-mycaminose; dTDP-3-amino-2,3,6-trideoxy-4-keto-D-glucose; dTDP-5-dimethyl-L-lyxose; dTDP-3-oxo-2,6-dideoxy-D-glucose; dTDP-2,6-dideoxy-D-kanosamine; dTDP-D-angolosamine; dTDP-4-oxo-2,3,6-trideoxy-D-glucose; dTDP-4-amino-2,3,4,6-tetradeoxy-D-glucose; dTDP-D-forosamine; dTDP-3-methyl-4-oxo-2,6-dideoxy-D-glucose; dTDP-3-amino-3,6-dideoxy-alpha-D-galactopyranose; dTDP-3-dimethylamino-3,6-dideoxy-alpha-D-galactopyranose; dTDP-3-dehydro-6-deoxy-alpha-D-galactopyranose; dTDP-3-acetamido-3,6-dideoxy-alpha-D-galactopyranose; dTDP-alpha-D-fucofuranose; dTDP-3-O-methyl-4-oxo-2,6-dideoxy-L-mannose; dTDP-3-N,N-dimethylamino-2,3,6-trideoxy-4-keto-D-glucose; dTDP-3-N,N-dimethylamino-4-oxo-2,3,6-trideoxy-L-allose; dTDP-4-hydroxyamino-4,6-dideoxy-alpha-D-glucose; dTDP-4-deoxy-4-thio-alpha-D-digitoxose; dTDP-3-O-methyl-beta-L-rhamnose; dTDP-4-oxo-alpha-D-xylose; dTDP-4-oxo-2-deoxy-alpha-D-pentos-2-ene; dTDP-4-oxo-2-deoxy-beta-L-xylose; dTDP-4-amino-2,4-dideoxy-beta-L-xylose; dTDP-4-methylamino-2,4-dideoxy-beta-L-xylose; dTDP-4-ethylamino-3-O-methyl-2,4-dideoxy-L-threo-pentopyranose; dTDP-3-methyl-4-oxo-alpha-D-ribopyranose; dTDP-madurosamine

[Modules complete in this genome]
* dTDP-L-Rha biosynthesis, Glc-1P => dTDP-L-Rha (M00793)

[Related pathways]
* Amino sugar and nucleotide sugar metabolism; Streptomycin biosynthesis
